A KEGG organism pathway
Organism: Photorhabdus laumondii subsp. laumondii TTO1 (Prokaryotes > Bacteria > Enterobacteria > Photorhabdus)
The steps and any description are KEGG's general ones. This genome's genes are matched to them by orthology.

Reaction sequence 1:
Step 1: Pyruvate => (S)-2-Acetolactate. (S)-2-Acetolactate + CO2 <=> 2 Pyruvate (R00226, EC 2.2.1.6). Catalysed by acetolactate synthase I/II/III large subunit: ilvI (plu3666), ilvG (plu4685); acetolactate synthase I/III small subunit: ilvH (plu3665); acetolactate synthase II small subunit: ilvM (plu4684).
Step 2: (S)-2-Acetolactate <=> 3-Hydroxy-3-methyl-2-oxobutanoic acid (R05071, EC 1.1.1.86). Catalysed by ketol-acid reductoisomerase: ilvC (plu4668).
Step 3: 3-Hydroxy-3-methyl-2-oxobutanoic acid => (R)-2,3-Dihydroxy-3-methylbutanoate. (R)-2,3-Dihydroxy-3-methylbutanoate + NADP+ <=> 3-Hydroxy-3-methyl-2-oxobutanoic acid + NADPH + H+ (R04440, EC 1.1.1.86). Catalysed by ketol-acid reductoisomerase: ilvC.
Alternative to steps 2-3: (S)-2-Acetolactate => (R)-2,3-Dihydroxy-3-methylbutanoate. (R)-2,3-Dihydroxy-3-methylbutanoate + NADP+ <=> (S)-2-Acetolactate + NADPH + H+ (R04439, EC 1.1.1.86). Catalysed by ketol-acid reductoisomerase: ilvC.
Step 4: (R)-2,3-Dihydroxy-3-methylbutanoate => 3-Methyl-2-oxobutanoic acid. (R)-2,3-Dihydroxy-3-methylbutanoate <=> 3-Methyl-2-oxobutanoic acid + H2O (R04441, EC 4.2.1.9). Catalysed by dihydroxy-acid dehydratase: ilvD (plu4682).
Step 5: 3-Methyl-2-oxobutanoic acid <=> L-Valine. L-Valine + 2-Oxoglutarate <=> 3-Methyl-2-oxobutanoic acid + L-Glutamate (R01214, EC 2.6.1.42). Catalysed by branched-chain amino acid aminotransferase: unnamed protein product (plu1438), unnamed protein product (plu3042), ilvE (plu4683).
Step 6: New starting compound: 2-Oxobutanoate => (S)-2-Aceto-2-hydroxybutanoate. Pyruvate + 2-Oxobutanoate <=> (S)-2-Aceto-2-hydroxybutanoate + CO2 (R08648, EC 2.2.1.6). Catalysed by acetolactate synthase I/II/III large subunit: ilvI, ilvG; acetolactate synthase I/III small subunit: ilvH; acetolactate synthase II small subunit: ilvM.
Step 7: (S)-2-Aceto-2-hydroxybutanoate <=> (R)-3-Hydroxy-3-methyl-2-oxopentanoate (R05069, EC 1.1.1.86). Catalysed by ketol-acid reductoisomerase: ilvC.
Step 8: (R)-3-Hydroxy-3-methyl-2-oxopentanoate => (R)-2,3-Dihydroxy-3-methylpentanoate. (R)-2,3-Dihydroxy-3-methylpentanoate + NADP+ <=> (R)-3-Hydroxy-3-methyl-2-oxopentanoate + NADPH + H+ (R05068, EC 1.1.1.86). Catalysed by ketol-acid reductoisomerase: ilvC.
Step 9: (R)-2,3-Dihydroxy-3-methylpentanoate => (S)-3-Methyl-2-oxopentanoic acid. (R)-2,3-Dihydroxy-3-methylpentanoate <=> (S)-3-Methyl-2-oxopentanoic acid + H2O (R05070, EC 4.2.1.9). Catalysed by dihydroxy-acid dehydratase: ilvD.
Step 10: (S)-3-Methyl-2-oxopentanoic acid <=> L-Isoleucine. L-Isoleucine + 2-Oxoglutarate <=> (S)-3-Methyl-2-oxopentanoic acid + L-Glutamate (R02199, EC 2.6.1.42). Catalysed by branched-chain amino acid aminotransferase: unnamed protein product, ilvE.

Reaction sequence 2:
Step 1: Oxaloacetate + Acetyl-CoA => Citrate. Citrate + CoA <=> Acetyl-CoA + H2O + Oxaloacetate (R00351, EC 2.3.3.1, 2.3.3.5). Catalysed by citrate synthase: gltA (plu1425), unnamed protein product (plu3138); 2-methylcitrate synthase: prpC (plu3541).
Step 2: Citrate => Isocitrate. Citrate <=> cis-Aconitate + H2O (R01325, EC 4.2.1.3). Catalysed by aconitate hydratase: acnA (plu2432); aconitate hydratase 2 / 2-methylisocitrate dehydratase: acnB (plu3619). Then: Isocitrate <=> cis-Aconitate + H2O (R01900, EC 4.2.1.3). Catalysed by aconitate hydratase: acnA; aconitate hydratase 2 / 2-methylisocitrate dehydratase: acnB. Alternatively: Citrate <=> Isocitrate (R01324, EC 4.2.1.3). Catalysed by aconitate hydratase: acnA; aconitate hydratase 2 / 2-methylisocitrate dehydratase: acnB.
Step 3: Isocitrate => 2-Oxoglutarate. Isocitrate + NADP+ <=> Oxalosuccinate + NADPH + H+ (R01899, EC 1.1.1.42). Catalysed by isocitrate dehydrogenase: icd (plu2801). Then: Oxalosuccinate <=> 2-Oxoglutarate + CO2 (R00268, EC 1.1.1.42). Catalysed by isocitrate dehydrogenase: icd. Alternatively: Isocitrate + NADP+ <=> 2-Oxoglutarate + CO2 + NADPH + H+ (R00267, EC 1.1.1.42). Catalysed by isocitrate dehydrogenase: icd.

Reaction sequence 3:
Step 1: L-Glutamate => N-Acetyl-L-glutamate. Acetyl-CoA + L-Glutamate <=> CoA + N-Acetyl-L-glutamate (R00259, EC 2.3.1.1). Catalysed by amino-acid N-acetyltransferase: argA (plu0644).
Step 2: N-Acetyl-L-glutamate => N-Acetyl-L-glutamate 5-phosphate. ATP + N-Acetyl-L-glutamate <=> ADP + N-Acetyl-L-glutamate 5-phosphate (R02649, EC 2.7.2.8). Catalysed by acetylglutamate kinase: argB (plu4743).
Step 3: N-Acetyl-L-glutamate 5-phosphate => N-Acetyl-L-glutamate 5-semialdehyde. N-Acetyl-L-glutamate 5-semialdehyde + Orthophosphate + NADP+ <=> N-Acetyl-L-glutamate 5-phosphate + NADPH + H+ (R03443, EC 1.2.1.38). Catalysed by N-acetyl-gamma-glutamyl-phosphate reductase: argC (plu4744).
Step 4: N-Acetyl-L-glutamate 5-semialdehyde => N-Acetylornithine. N-Acetylornithine + 2-Oxoglutarate <=> N-Acetyl-L-glutamate 5-semialdehyde + L-Glutamate (R02283, EC 2.6.1.11). Catalysed by acetylornithine/N-succinyldiaminopimelate aminotransferase: argD (plu0394).
Step 5: N-Acetylornithine => L-Ornithine. N-Acetylornithine + H2O <=> Acetate + L-Ornithine (R00669, EC 3.5.1.16). Catalysed by acetylornithine deacetylase: argE (plu4745).

Reaction sequence 4:
Step 1: 3-Methyl-2-oxobutanoic acid + Acetyl-CoA => alpha-Isopropylmalate. alpha-Isopropylmalate + CoA <=> Acetyl-CoA + 3-Methyl-2-oxobutanoic acid + H2O (R01213, EC 2.3.3.13). Catalysed by 2-isopropylmalate synthase: leuA (plu3673).
Step 2: alpha-Isopropylmalate => (2R,3S)-3-Isopropylmalate. alpha-Isopropylmalate <=> 2-Isopropylmaleate + H2O (R03968, EC 4.2.1.33). Catalysed by 3-isopropylmalate/(R)-2-methylmalate dehydratase large subunit: unnamed protein product (plu1869), leuC (plu3675); 3-isopropylmalate/(R)-2-methylmalate dehydratase small subunit: unnamed protein product (plu1870), leuD (plu3676). Then: (2R,3S)-3-Isopropylmalate <=> 2-Isopropylmaleate + H2O (R04001, EC 4.2.1.33). Catalysed by 3-isopropylmalate/(R)-2-methylmalate dehydratase large subunit: unnamed protein product, leuC; 3-isopropylmalate/(R)-2-methylmalate dehydratase small subunit: unnamed protein product, leuD.
Step 3: (2R,3S)-3-Isopropylmalate => 4-Methyl-2-oxopentanoate. (2R,3S)-3-Isopropylmalate + NAD+ <=> (2S)-2-Isopropyl-3-oxosuccinate + NADH + H+ (R04426, EC 1.1.1.85). Catalysed by 3-isopropylmalate dehydrogenase: leuB (plu3674). Then: 4-Methyl-2-oxopentanoate + CO2 <=> (2S)-2-Isopropyl-3-oxosuccinate (R01652). Non-enzymatic.

Reaction sequence 5 (genes listed for only part of it):
Step 1: L-Aspartate => 4-Phospho-L-aspartate. ATP + L-Aspartate <=> ADP + 4-Phospho-L-aspartate (R00480, EC 2.7.2.4). Catalysed by aspartate kinase: lysC (plu4380).
Step 2: 4-Phospho-L-aspartate => L-Aspartate 4-semialdehyde. L-Aspartate 4-semialdehyde + Orthophosphate + NADP+ <=> 4-Phospho-L-aspartate + NADPH + H+ (R02291, EC 1.2.1.11). Catalysed by aspartate-semialdehyde dehydrogenase: asd (plu0007).
Step 3: L-Aspartate 4-semialdehyde => L-2,4-Diaminobutanoate. L-Glutamate + L-Aspartate 4-semialdehyde <=> 2-Oxoglutarate + L-2,4-Diaminobutanoate (R06977, EC 2.6.1.76). Catalysed by diaminobutyrate-2-oxoglutarate transaminase: unnamed protein product (plu2191), unnamed protein product (plu3538), unnamed protein product (plu4263).
Step 4: L-2,4-Diaminobutanoate => N(gamma)-Acetyldiaminobutyrate. Reaction R06978. No gene is listed for this step.
Step 5: N(gamma)-Acetyldiaminobutyrate => Ectoine. Reaction R06979. No gene is listed for this step.

Reaction sequence 6 (genes listed for only part of it):
Step 1: Pyruvate => (R)-2-Methylmalate. Reaction R07399. No gene is listed for this step.
Step 2: (R)-2-Methylmalate => 2-Methylmaleate. (R)-2-Methylmalate <=> 2-Methylmaleate + H2O (R03896, EC 4.2.1.35). Catalysed by 3-isopropylmalate/(R)-2-methylmalate dehydratase large subunit: unnamed protein product, leuC; 3-isopropylmalate/(R)-2-methylmalate dehydratase small subunit: unnamed protein product, leuD.
Step 3: 2-Methylmaleate => D-erythro-3-Methylmalate. 2-Methylmaleate + H2O <=> D-erythro-3-Methylmalate (R03898, EC 4.2.1.35). Catalysed by 3-isopropylmalate/(R)-2-methylmalate dehydratase large subunit: unnamed protein product, leuC; 3-isopropylmalate/(R)-2-methylmalate dehydratase small subunit: unnamed protein product, leuD.
Step 4: D-erythro-3-Methylmalate => 2-Oxobutanoate. 2-Oxobutanoate + CO2 + NADH + H+ <=> D-erythro-3-Methylmalate + NAD+ (R00994, EC 1.1.1.85). Catalysed by 3-isopropylmalate dehydrogenase: leuB.

Further reactions:
2-Oxoglutarate <=> L-Glutamate. L-Alanine + 2-Oxoglutarate <=> Pyruvate + L-Glutamate (R00258, EC 2.6.1.2). Catalysed by alanine-synthesizing transaminase: unnamed protein product (plu3091).
Links 2-Oxoglutarate + L-Phenylalanine and L-Glutamate + Phenylpyruvate. L-Phenylalanine + 2-Oxoglutarate <=> Phenylpyruvate + L-Glutamate (R00694, EC 2.6.1.1). Catalysed by aspartate aminotransferase: aspC (plu1750).
Links 2-Oxoglutarate + L-Tyrosine and L-Glutamate + 3-(4-Hydroxyphenyl)pyruvate. L-Tyrosine + 2-Oxoglutarate <=> 3-(4-Hydroxyphenyl)pyruvate + L-Glutamate (R00734, EC 2.6.1.1). Catalysed by aspartate aminotransferase: aspC.
2-Oxoglutarate => Succinyl-CoA. 2-Oxoglutarate + CoA + NAD+ <=> Succinyl-CoA + CO2 + NADH + H+ (R08549, EC 1.2.1.105). Catalysed by 2-oxoglutarate dehydrogenase E1 component: sucA (plu1430); dihydrolipoyl dehydrogenase: lpdA (plu3621); 2-oxoglutarate dehydrogenase E2 component (dihydrolipoamide succinyltransferase): sucB (plu1431).
2-Oxoadipate => Glutaryl-CoA. 2-Oxoadipate + CoA + NAD+ <=> Glutaryl-CoA + CO2 + NADH + H+ (R01933, EC 1.2.1.-). Catalysed by dihydrolipoyl dehydrogenase: lpdA; 2-oxoglutarate dehydrogenase E2 component (dihydrolipoamide succinyltransferase): sucB.
Pyruvate => Acetyl-CoA. Pyruvate + CoA + NAD+ <=> Acetyl-CoA + CO2 + NADH + H+ (R00209, EC 1.2.1.104). Catalysed by pyruvate dehydrogenase E1 component: aceE (plu3623); dihydrolipoyl dehydrogenase: lpdA; pyruvate dehydrogenase E2 component (dihydrolipoyllysine-residue acetyltransferase): aceF (plu3622).
3-Methyl-2-oxobutanoic acid => 2-Methylpropanoyl-CoA. 3-Methyl-2-oxobutanoic acid + CoA + NAD+ <=> 2-Methylpropanoyl-CoA + CO2 + NADH + H+ (R01210, EC 1.2.1.25). Catalysed by dihydrolipoyl dehydrogenase: lpdA; 2-oxoisovalerate dehydrogenase E1 component: unnamed protein product (plu1883), unnamed protein product (plu2795).
2-Oxobutanoate <=> (S)-2-Aminobutanoate. (S)-2-Aminobutanoate + 2-Oxoglutarate <=> 2-Oxobutanoate + L-Glutamate (R10991, EC 2.6.1.42). Catalysed by branched-chain amino acid aminotransferase: unnamed protein product, ilvE.
(S)-3-Methyl-2-oxopentanoic acid => (S)-2-Methylbutanoyl-CoA. (S)-3-Methyl-2-oxopentanoic acid + CoA + NAD+ <=> (S)-2-Methylbutanoyl-CoA + CO2 + NADH + H+ (R03171, EC 1.2.1.25). Catalysed by dihydrolipoyl dehydrogenase: lpdA; 2-oxoisovalerate dehydrogenase E1 component: unnamed protein product.
Oxaloacetate <=> L-Aspartate. L-Aspartate + 2-Oxoglutarate <=> Oxaloacetate + L-Glutamate (R00355, EC 2.6.1.1). Catalysed by aspartate aminotransferase: aspC.
alpha-Isopropylmalate => (2R,3S)-3-Isopropylmalate. (2R,3S)-3-Isopropylmalate <=> alpha-Isopropylmalate (R10170, EC 4.2.1.33). Catalysed by 3-isopropylmalate/(R)-2-methylmalate dehydratase large subunit: unnamed protein product, leuC; 3-isopropylmalate/(R)-2-methylmalate dehydratase small subunit: unnamed protein product, leuD.
(2R,3S)-3-Isopropylmalate => 4-Methyl-2-oxopentanoate. (2R,3S)-3-Isopropylmalate + NAD+ <=> 4-Methyl-2-oxopentanoate + CO2 + NADH + H+ (R10052, EC 1.1.1.85). Catalysed by 3-isopropylmalate dehydrogenase: leuB.
4-Methyl-2-oxopentanoate <=> L-Leucine. L-Leucine + 2-Oxoglutarate <=> 4-Methyl-2-oxopentanoate + L-Glutamate (R01090, EC 2.6.1.42). Catalysed by branched-chain amino acid aminotransferase: unnamed protein product, ilvE.
4-Methyl-2-oxopentanoate => 3-Methylbutanoyl-CoA. 4-Methyl-2-oxopentanoate + CoA + NAD+ <=> 3-Methylbutanoyl-CoA + CO2 + NADH + H+ (R01651, EC 1.2.1.25). Catalysed by dihydrolipoyl dehydrogenase: lpdA; 2-oxoisovalerate dehydrogenase E1 component: unnamed protein product.
2-(2'-Methylthio)ethylmalic acid <=> 3-(2'-Methylthio)ethylmalic acid (R08620, EC 4.2.1.170). Catalysed by 3-isopropylmalate/(R)-2-methylmalate dehydratase large subunit: unnamed protein product, leuC.
Links 2-Oxo-5-methylthiopentanoic acid and Homomethionine. 2-Oxo-5-methylthiopentanoic acid + L-Amino acid <=> Homomethionine + 2-Oxo acid (R08622, EC 2.6.1.-). Catalysed by branched-chain amino acid aminotransferase: unnamed protein product, ilvE.
2-(3'-Methylthio)propylmalic acid <=> 3-(3'-Methylthio)propylmalic acid (R08624, EC 4.2.1.170). Catalysed by 3-isopropylmalate/(R)-2-methylmalate dehydratase large subunit: unnamed protein product, leuC.
Links 2-Oxo-6-methylthiohexanoic acid and Dihomomethionine. 2-Oxo-6-methylthiohexanoic acid + L-Amino acid <=> Dihomomethionine + 2-Oxo acid (R08626, EC 2.6.1.-). Catalysed by branched-chain amino acid aminotransferase: unnamed protein product, ilvE.
2-(4'-Methylthio)butylmalic acid <=> 3-(4'-Methylthio)butylmalic acid (R08628, EC 4.2.1.170). Catalysed by 3-isopropylmalate/(R)-2-methylmalate dehydratase large subunit: unnamed protein product, leuC.
2-(5'-Methylthio)pentylmalic acid <=> 3-(5'-Methylthio)pentylmalic acid (R08634, EC 4.2.1.170). Catalysed by 3-isopropylmalate/(R)-2-methylmalate dehydratase large subunit: unnamed protein product, leuC.
2-(6'-Methylthio)hexylmalic acid <=> 3-(6'-Methylthio)hexylmalic acid (R08641, EC 4.2.1.170). Catalysed by 3-isopropylmalate/(R)-2-methylmalate dehydratase large subunit: unnamed protein product, leuC.
2-(7'-Methylthio)heptylmalic acid <=> 3-(7'-Methylthio)heptylmalic acid (R08645, EC 4.2.1.170). Catalysed by 3-isopropylmalate/(R)-2-methylmalate dehydratase large subunit: unnamed protein product, leuC.

The pathway described above: 2-Oxocarboxylic acid metabolism - Photorhabdus laumondii subsp. laumondii TTO1
KEGG pathway plu01210
Class: Pathway map

2-Oxocarboxylic acids, also called 2-oxo acids and alpha-keto acids, are the most elementary set of metabolites that includes pyruvate (2-oxopropanoate), 2-oxobutanoate, oxaloacetate (2-oxosuccinate) and 2-oxoglutarate. This diagram illustrates the architecture of chain extension and modification reaction modules for 2-oxocarboxylic acids. The chain extension module RM001 is a tricarboxylic pathway where acetyl-CoA derived carbon is used to extend the chain length by one. The chain modification modules RM002 (including RM032) and RM033, together with a reductive amination step (RC00006 or RC00036), generate basic and branched-chain amino acids, respectively. The modification module RM030 is used in the biosynthesis of glucosinolates, a class of plant secondary metabolites, for conversion to oxime followed by addition of thio-glucose moiety. Furthermore, the chain extension from 2-oxoadipate to 2-oxosuberate is followed by coenzyme B biosynthesis in methonogenic archaea.

Modules complete in this genome:
Valine/isoleucine biosynthesis, pyruvate => valine / 2-oxobutanoate => isoleucine (M00019)
Ornithine biosynthesis, glutamate => ornithine (M00028)
Citrate cycle, first carbon oxidation, oxaloacetate => 2-oxoglutarate (M00010)
Citrate cycle, second carbon oxidation, 2-oxoglutarate => oxaloacetate (M00011)
Leucine biosynthesis, 2-oxoisovalerate => 2-oxoisocaproate (M00432)
Pyruvate oxidation, pyruvate => acetyl-CoA (M00307)

Related pathways:
Citrate cycle (TCA cycle); Arginine biosynthesis; Alanine, aspartate and glutamate metabolism; Glycine, serine and threonine metabolism; Cysteine and methionine metabolism; Valine, leucine and isoleucine biosynthesis; Lysine biosynthesis; Lysine degradation; Pyruvate metabolism; Propanoate metabolism; Methane metabolism
